A KEGG organism pathway
Organism: Pseudomonas savastanoi pv. savastanoi (Prokaryotes > Bacteria > other Gammaproteobacteria > Pseudomonas)
Projected from a reference pathway through KEGG orthologs, so not all of it need apply to this organism.
Only part of this genome's gene assignments is listed here.

## Reaction sequence 1
(1) alpha-D-Glucose => alpha-D-Glucose 6-phosphate. ATP + alpha-D-Glucose <=> ADP + alpha-D-Glucose 6-phosphate (R01786, EC 2.7.1.2). Catalysed by glucokinase: PSA3335_09410.
(2) alpha-D-Glucose 6-phosphate <=> D-Glucose 1-phosphate. D-Glucose 1-phosphate <=> alpha-D-Glucose 6-phosphate (R00959, EC 5.4.2.2). Catalysed by phosphomannomutase / phosphoglucomutase: PSA3335_25795.
(3) D-Glucose 1-phosphate <=> UDP-glucose. UTP + D-Glucose 1-phosphate <=> Diphosphate + UDP-glucose (R00289, EC 2.7.7.9). Catalysed by UTP--glucose-1-phosphate uridylyltransferase: PSA3335_14720.

## Reaction sequence 2
(1) D-Fructose 6-phosphate <=> D-Mannose 6-phosphate. D-Mannose 6-phosphate <=> D-Fructose 6-phosphate (R00772, EC 5.3.1.8). Catalysed by mannose-1-phosphate guanylyltransferase / mannose-6-phosphate isomerase: PSA3335_09040.
(2) D-Mannose 6-phosphate <=> D-Mannose 1-phosphate (R01818, EC 5.4.2.8). Catalysed by phosphomannomutase / phosphoglucomutase: PSA3335_25795.
(3) D-Mannose 1-phosphate <=> GDP-mannose. GTP + D-Mannose 1-phosphate <=> Diphosphate + GDP-mannose (R00885, EC 2.7.7.13). Catalysed by mannose-1-phosphate guanylyltransferase / mannose-6-phosphate isomerase: PSA3335_09040.

## Further reactions
- D-Fructose 6-phosphate => D-Glucosamine 6-phosphate. L-Glutamine + D-Fructose 6-phosphate <=> L-Glutamate + D-Glucosamine 6-phosphate (R00768, EC 2.6.1.16). Catalysed by glutamine---fructose-6-phosphate transaminase (isomerizing): PSA3335_27435.
- N-Acetylmuramic acid alpha-1-phosphate => UDP-N-acetylmuramate. N-Acetylmuramic acid alpha-1-phosphate + UTP <=> UDP-N-acetylmuramate + Diphosphate (R11025, EC 2.7.7.99). Catalysed by N-acetyl-alpha-D-muramate 1-phosphate uridylyltransferase: PSA3335_02765.
- UDP-N-acetyl-alpha-D-glucosamine <=> UDP-N-acetyl-D-mannosamine (R00420, EC 5.1.3.14). Catalysed by UDP-N-acetylglucosamine 2-epimerase (non-hydrolysing): PSA3335_08920.
- Chitobiose => N-Acetyl-D-glucosamine. Chitobiose + H2O <=> 2 N-Acetyl-D-glucosamine (R00022, EC 3.2.1.52). Catalysed by beta-N-acetylhexosaminidase: PSA3335_12830.
- alpha-D-Glucose 6-phosphate <=> beta-D-Fructose 6-phosphate (R02740, EC 5.3.1.9). Catalysed by glucose-6-phosphate isomerase: PSA3335_07700.
- alpha-D-Glucose 6-phosphate <=> D-Fructose 6-phosphate (R13199, EC 5.3.1.9). Catalysed by glucose-6-phosphate isomerase: PSA3335_07700.

Name of this pathway: Amino sugar and nucleotide sugar metabolism - Pseudomonas savastanoi pv. savastanoi
KEGG pathway psav00520
Class: Metabolism > Glycan biosynthesis and metabolism

## Modules complete in this genome
- UDP-Glc biosynthesis, Glc => UDP-Glc (M00549)
- UDP-GlcNAc biosynthesis, prokaryotes, Fru-6P => UDP-GlcNAc (M00909)
- UDP-MurNAc biosynthesis, Fru-6P => UDP-MurNAc (M00995)
- UDP-MurNAc biosynthesis, anhMurNAc => UDP-MurNAc (M00996)
- GDP-Man biosynthesis, Fru-6P => GDP-Man (M01000)
